AGORA2 Escherichia coli p0305293 14: Glycerophospholipid metabolism (part 1 of 2)
Organism: Escherichia coli p0305293 14
190 reactions and 28 genes.

1. 14-methyl-hexa-decanoyl-ACP[acyl-carrier-protein] transferase, EC 2.3.1.180
   14-methyl-hexa-decanoyl-ACP + CoA ⇌ acyl carrier protein + fa12coa,Anteiso-C17:0 CoA Anteisoheptadecanoyl-CoA  (cytosol)
   Genes: ECP030529314_RS07590
   MetaNetX MNXR53361

2. 2-methylbutanoyl-CoA[acyl-carrier-protein] transferase, EC 2.3.1.180
   2-methylbutanoyl-CoA(4-) + acyl carrier protein ⇌ 2-methylbutanoyl-ACP,2-methylbutyryl-ACP + CoA  (cytosol)
   Genes: ECP030529314_RS07590
   MetaNetX MNXR53357

3. 12-methyl-tetra-decanoyl-ACP[acyl-carrier-protein] transferase, EC 2.3.1.180
   12-methyl-tetra-decanoyl-ACP + CoA ⇌ acyl carrier protein + fa4coa,Anteiso-C15:0 CoA Anteisopentadecanoyl-CoA  (cytosol)
   Genes: ECP030529314_RS07590
   MetaNetX MNXR53360

4. 2-methylpropionyl-CoA[acyl-carrier-protein] transferase, EC 2.3.1.180
   acyl carrier protein + isobutyryl-CoA(4-) ⇌ 2-methylpropionyl-ACP,isobutyryl-ACP + CoA  (cytosol)
   Genes: ECP030529314_RS07590
   MetaNetX MNXR53359

5. 14-methyl-pentadecanoyl-ACP[acyl-carrier-protein] transferase, EC 2.3.1.180
   14-methyl-pentadecanoyl-ACP + CoA ⇌ acyl carrier protein + fa6coa,Iso-C16:0 CoA Isohexadecanoyl-CoA  (cytosol)
   Genes: ECP030529314_RS07590
   MetaNetX MNXR53365

6. 15-methyl-hexa-decanoyl-ACP[acyl-carrier-protein] transferase, EC 2.3.1.180
   15-methyl-hexa-decanoyl-ACP + CoA ⇌ acyl carrier protein + fa11coa, Iso-C17:0 CoA Isoheptadecanoyl-CoA  (cytosol)
   Genes: ECP030529314_RS07590
   MetaNetX MNXR53363

7. 13-methyl-tetra-decanoyl-ACP[acyl-carrier-protein] transferase, EC 2.3.1.180
   13-methyl-tetra-decanoyl-ACP + CoA ⇌ acyl carrier protein + fa3coa,Iso-C15:0 CoA Isopentadecanoyl-CoA  (cytosol)
   Genes: ECP030529314_RS07590
   MetaNetX MNXR53362

8. 12-methyl-tridecanoyl-ACP[acyl-carrier-protein] transferase, EC 2.3.1.180
   12-methyl-tridecanoyl-ACP + CoA ⇌ acyl carrier protein + fa1coa,Iso-C14:0 CoA Isotetradecanoyl-CoA  (cytosol)
   Genes: ECP030529314_RS07590
   MetaNetX MNXR53364

9. 3-methylbutanoyl-CoA[acyl-carrier-protein] transferase, EC 2.3.1.180
   acyl carrier protein + Isovaleryl-CoA ⇌ 3-methylbutanoyl-ACP,isovaleryl-ACP + CoA  (cytosol)
   Genes: ECP030529314_RS07590
   MetaNetX MNXR53358

10. hexadecanoyl-ACP[acyl-carrier-protein] transferase, EC 2.3.1.180
   CoA + Palmitoyl-ACP (n-C16:0ACP) ⇌ acyl carrier protein + Palmitoyl-CoA (n-C16:0CoA)  (cytosol)
   Genes: ECP030529314_RS07590
   MetaNetX MNXR78083

11. stearyl-ACP[acyl-carrier-protein] transferase, EC 2.3.1.180
   CoA + Octadecanoyl-ACP (n-C18:0ACP) ⇌ acyl carrier protein + Stearoyl-CoA (n-C18:0CoA)  (cytosol)
   Genes: ECP030529314_RS07590
   MetaNetX MNXR53368

12. tetradecanoyl-ACP[acyl-carrier-protein] transferase, EC 2.3.1.180
   CoA + Myristoyl-ACP (n-C14:0ACP) ⇌ acyl carrier protein + Tetradecanoyl-CoA (n-C14:0CoA)  (cytosol)
   Genes: ECP030529314_RS07590
   MetaNetX MNXR53366

13. myristoyl-1-acylglycerol-3-phosphate O-acyltransferase, EC 2.3.1.51
   1-tetradecanoyl-sn-glycerol 3-phosphate + Tetradecanoyl-CoA (n-C14:0CoA) → CoA + 1,2-ditetradecanoyl-sn-glycerol 3-phosphate  (cytosol)
   Genes: ECP030529314_RS19250
   MetaNetX MNXR94333

14. CDP-diacylglycerol synthetase (n-C14:0), EC 2.7.7.41
   CTP + H+ + 1,2-ditetradecanoyl-sn-glycerol 3-phosphate → CDP-1,2-ditetradecanoylglycerol + Diphosphate  (cytosol)
   Genes: ECP030529314_RS09600 or ECP030529314_RS02765
   MetaNetX MNXR82152

15. CDP-Diacylglycerol pyrophostatase (n-C14:0), EC 3.6.1.26
   CDP-1,2-ditetradecanoylglycerol + H2O → CMP + 2 H+ + 1,2-ditetradecanoyl-sn-glycerol 3-phosphate  (cytosol)
   Genes: ECP030529314_RS23450
   MetaNetX MNXR81884

16. Phosphatidylglycerol synthase (n-C14:0), EC 2.7.8.5
   CDP-1,2-ditetradecanoylglycerol + Glycerol 3-phosphate → CMP + H+ + Phosphatidylglycerophosphate (ditetradecanoyl, n-C14:0)  (cytosol)
   Genes: ECP030529314_RS12520 or ECP030529314_RS09595
   MetaNetX MNXR69693

17. phosphatidylglycerol phosphate phosphatase (n-C14:0), EC 3.1.3.27
   H2O + Phosphatidylglycerophosphate (ditetradecanoyl, n-C14:0) → Phosphatidylglycerol (ditetradecanoyl, n-C14:0) + phosphate  (cytosol)
   Genes: ECP030529314_RS04010 or ECP030529314_RS09080
   MetaNetX MNXR94243

18. myristoyl-cardiolipin synthase, EC 2.7.8.-
   2 Phosphatidylglycerol (ditetradecanoyl, n-C14:0) ⇌ cardiolipin (tetratetradecanoyl, n-C14:0) + Glycerol  (cytosol)
   Genes: ECP030529314_RS08785 or ECP030529314_RS06225
   MetaNetX MNXR94338

19. palmitoyl-cardiolipin synthase, EC 2.7.8.-
   2 Phosphatidylglycerol (dihexadecanoyl, n-C16:0) ⇌ cardiolipin (tetrahexadecanoyl, n-C16:0) + Glycerol  (cytosol)
   Genes: ECP030529314_RS06225 or ECP030529314_RS08785
   MetaNetX MNXR80553

20. stearoyl-cardiolipin synthase, EC 2.7.8.-
   2 Phosphatidylglycerol (dioctadecanoyl, n-C18:0) ⇌ cardiolipin (tetraoctadecanoyl, n-C18:0) + Glycerol  (cytosol)
   Genes: ECP030529314_RS06225 or ECP030529314_RS08785
   MetaNetX MNXR80555

21. anteisopentadecanoyl-cardiolipin synthase, EC 2.7.8.-
   2 Phosphatidylglycerol (12-methyl-tetradecanoyl, anteiso-C15) ⇌ cardiolipin (12-methyl-tetradecanoyl, anteiso-C15) + Glycerol  (cytosol)
   Genes: ECP030529314_RS06225 or ECP030529314_RS08785
   MetaNetX MNXR80560

22. anteisoheptadecanoyl-cardiolipin synthase, EC 2.7.8.-
   2 Phosphatidylglycerol (14-methyl-hexadecanoyl, anteiso-C17) ⇌ cardiolipin (14-methyl-hexadecanoyl, anteiso-C17) + Glycerol  (cytosol)
   Genes: ECP030529314_RS08785 or ECP030529314_RS06225
   MetaNetX MNXR80557

23. isotetradecanoyl-cardiolipin synthase, EC 2.7.8.-
   2 Phosphatidylglycerol (12-methyltridecanoyl, iso-C14) ⇌ cardiolipin (12-methyl-tridecanoyl, iso-C14) + Glycerol  (cytosol)
   Genes: ECP030529314_RS06225 or ECP030529314_RS08785
   MetaNetX MNXR80558

24. isopentadecanoyl-cardiolipin synthase, EC 2.7.8.-
   2 Phosphatidylglycerol (13-methyltetradecanoyl, iso-C15) ⇌ cardiolipin (13-methyl-tetradecanoyl, iso-C15) + Glycerol  (cytosol)
   Genes: ECP030529314_RS08785 or ECP030529314_RS06225
   MetaNetX MNXR80559

25. isohexadecanoyl-cardiolipin synthase, EC 2.7.8.-
   2 Phosphatidylglycerol (14-methylpentadecanoyl, iso-C16) ⇌ cardiolipin (14-methyl-pentadecanoyl, iso-C16) + Glycerol  (cytosol)
   Genes: ECP030529314_RS08785 or ECP030529314_RS06225
   MetaNetX MNXR80561

26. isoheptadecanoyl-cardiolipin synthase, EC 2.7.8.-
   2 Phosphatidylglycerol (15-methyl-hexadecanoyl, iso-C17) ⇌ cardiolipin (15-methyl-hexadecanoyl, iso-C17) + Glycerol  (cytosol)
   Genes: ECP030529314_RS08785 or ECP030529314_RS06225
   MetaNetX MNXR80556

27. Glycerol dehydrogenase, EC 1.1.1.6
   Glycerol + NAD+ → glycerone + H+ + NADH  (cytosol)
   Genes: ECP030529314_RS04850 or ECP030529314_RS23630
   MetaNetX MNXR69172

28. Glycerol Kinase, EC 2.7.1.30
   ATP + Glycerol → ADP + Glycerol 3-phosphate + H+  (cytosol)
   Genes: ECP030529314_RS23490
   Rhea 21647; KEGG R00847; MetaNetX MNXR100348

29. glycerol-3-phosphate acyltransferase (C12:0), EC 2.3.1.15
   Dodecanoyl-ACP (n-C12:0ACP) + Glycerol 3-phosphate → 1-acyl-sn-glycerol 3-phosphate(2-) + acyl carrier protein  (cytosol)
   Genes: ECP030529314_RS24085 or (ECP030529314_RS19455 and ECP030529314_RS07580)
   MetaNetX MNXR55513

30. 1-tetradecanoyl-sn-glycerol 3-phosphate O-acyltransferase (n-C12:0), EC 2.3.1.51
   1-acyl-sn-glycerol 3-phosphate(2-) + Dodecanoyl-ACP (n-C12:0ACP) → acyl carrier protein + 1,2-didodecanoyl-sn-glycerol 3-phosphate  (cytosol)
   Genes: ECP030529314_RS19250
   MetaNetX MNXR68311

31. CDP-diacylglycerol synthetase (n-C12:0), EC 2.7.7.41
   CTP + H+ + 1,2-didodecanoyl-sn-glycerol 3-phosphate → CDP-1,2-didodecanoylglycerol + Diphosphate  (cytosol)
   Genes: ECP030529314_RS09600 or ECP030529314_RS02765
   MetaNetX MNXR68647

32. CDP-Diacylglycerol pyrophostatase (n-C12:0), EC 3.6.1.26
   CDP-1,2-didodecanoylglycerol + H2O → CMP + 2 H+ + 1,2-didodecanoyl-sn-glycerol 3-phosphate  (cytosol)
   Genes: ECP030529314_RS23450
   MetaNetX MNXR68488

33. Phosphatidylglycerol synthase (n-C12:0), EC 2.7.8.5
   CDP-1,2-didodecanoylglycerol + Glycerol 3-phosphate → CMP + H+ + Phosphatidylglycerophosphate (didodecanoyl, n-C12:0)  (cytosol)
   Genes: ECP030529314_RS09595 or ECP030529314_RS12520
   MetaNetX MNXR69692

34. phosphatidylglycerol phosphate phosphatase (n-C14:0), EC 3.1.3.27
   H2O + Phosphatidylglycerophosphate (didodecanoyl, n-C12:0) → Phosphatidylglycerol (didodecanoyl, n-C12:0) + phosphate  (cytosol)
   Genes: ECP030529314_RS04010 or ECP030529314_RS09080
   MetaNetX MNXR69680

35. Phosphatidylserine syntase (n-C12:0), EC 2.7.8.8
   CDP-1,2-didodecanoylglycerol + L-serine → CMP + H+ + phosphatidylserine (didodecanoyl, n-C12:0)  (cytosol)
   Genes: ECP030529314_RS16450
   MetaNetX MNXR69812

36. Phosphatidylserine decarboxylase (n-C12:0), EC 4.1.1.65
   H+ + phosphatidylserine (didodecanoyl, n-C12:0) → CO2 + phosphatidylethanolamine (didodecanoyl, n-C12:0)  (cytosol)
   Genes: ECP030529314_RS24695
   MetaNetX MNXR84034

37. Lysophospholipase L1 (2-acylglycerophosphotidate, n-C12:0), EC 3.1.1.5
   1-acyl-sn-glycerol 3-phosphate(2-) + H2O → laurate + Glycerol 3-phosphate + H+  (cytosol)
   Genes: ECP030529314_RS23295
   MetaNetX MNXR3269

38. glycerol-3-phosphate acyltransferase (C14:0), EC 2.3.1.15
   Glycerol 3-phosphate + Myristoyl-ACP (n-C14:0ACP) → 1-tetradecanoyl-sn-glycerol 3-phosphate + acyl carrier protein  (cytosol)
   Genes: ECP030529314_RS24085 or (ECP030529314_RS19455 and ECP030529314_RS07580)
   MetaNetX MNXR69065

39. 1-tetradecanoyl-sn-glycerol 3-phosphate O-acyltransferase (n-C14:0), EC 2.3.1.51
   1-tetradecanoyl-sn-glycerol 3-phosphate + Myristoyl-ACP (n-C14:0ACP) → acyl carrier protein + 1,2-ditetradecanoyl-sn-glycerol 3-phosphate  (cytosol)
   Genes: ECP030529314_RS19250
   MetaNetX MNXR81582

40. Lysophospholipase L1 (2-acylglycerophosphotidate, n-C14:0), EC 3.1.1.5
   1-tetradecanoyl-sn-glycerol 3-phosphate + H2O → Glycerol 3-phosphate + H+ + tetradecanoate (n-C14:0)  (cytosol)
   Genes: ECP030529314_RS23295
   MetaNetX MNXR3270

41. glycerol-3-phosphate acyltransferase (C14:1), EC 2.3.1.15
   Glycerol 3-phosphate + cis-tetradec-7-enoyl-[acyl-carrier protein] (n-C14:1) → 1-tetradec-7-enoyl-sn-glycerol 3-phosphate + acyl carrier protein  (cytosol)
   Genes: ECP030529314_RS24085 or (ECP030529314_RS19455 and ECP030529314_RS07580)
   MetaNetX MNXR69066

42. 1-tetradec-7-enoyl-sn-glycerol 3-phosphate O-acyltransferase (n-C14:1), EC 2.3.1.51
   1-tetradec-7-enoyl-sn-glycerol 3-phosphate + cis-tetradec-7-enoyl-[acyl-carrier protein] (n-C14:1) → acyl carrier protein + 1,2-ditetradec-7-enoyl-sn-glycerol 3-phosphate  (cytosol)
   Genes: ECP030529314_RS19250
   MetaNetX MNXR68313

43. CDP-diacylglycerol synthetase (n-C14:1), EC 2.7.7.41
   CTP + H+ + 1,2-ditetradec-7-enoyl-sn-glycerol 3-phosphate → CDP-1,2-ditetradec-7-enoylglycerol + Diphosphate  (cytosol)
   Genes: ECP030529314_RS02765 or ECP030529314_RS09600
   MetaNetX MNXR68649

44. CDP-Diacylglycerol pyrophostatase (n-C14:1), EC 3.6.1.26
   CDP-1,2-ditetradec-7-enoylglycerol + H2O → CMP + 2 H+ + 1,2-ditetradec-7-enoyl-sn-glycerol 3-phosphate  (cytosol)
   Genes: ECP030529314_RS23450
   MetaNetX MNXR68490

45. Phosphatidylglycerol synthase (n-C14:1), EC 2.7.8.5
   CDP-1,2-ditetradec-7-enoylglycerol + Glycerol 3-phosphate → CMP + H+ + Phosphatidylglycerophosphate (ditetradec-7-enoyl, n-C14:1)  (cytosol)
   Genes: ECP030529314_RS09595 or ECP030529314_RS12520
   MetaNetX MNXR69694

46. phosphatidylglycerol phosphate phosphatase (n-C14:1), EC 3.1.3.27
   H2O + Phosphatidylglycerophosphate (ditetradec-7-enoyl, n-C14:1) → Phosphatidylglycerol (ditetradec-7-enoyl, n-C14:1) + phosphate  (cytosol)
   Genes: ECP030529314_RS04010 or ECP030529314_RS09080
   MetaNetX MNXR94244

47. Phosphatidylserine syntase (n-C14:1), EC 2.7.8.8
   CDP-1,2-ditetradec-7-enoylglycerol + L-serine → CMP + H+ + phosphatidylserine (ditetradec-7-enoyl, n-C14:1)  (cytosol)
   Genes: ECP030529314_RS16450
   MetaNetX MNXR69814

48. Phosphatidylserine decarboxylase (n-C14:1), EC 4.1.1.65
   H+ + phosphatidylserine (ditetradec-7-enoyl, n-C14:1) → CO2 + phosphatidylethanolamine (ditetradec-7-enoyl, n-C14:1)  (cytosol)
   Genes: ECP030529314_RS24695
   MetaNetX MNXR94266

49. Lysophospholipase L1 (2-acylglycerophosphotidate, n-C14:1), EC 3.1.1.5
   1-tetradec-7-enoyl-sn-glycerol 3-phosphate + H2O → Glycerol 3-phosphate + H+ + tetradecenoate (n-C14:1)  (cytosol)
   Genes: ECP030529314_RS23295
   MetaNetX MNXR69333

50. glycerol-3-phosphate acyltransferase (C16:0), EC 2.3.1.15
   Glycerol 3-phosphate + Palmitoyl-ACP (n-C16:0ACP) → 1-hexadecanoyl-sn-glycerol 3-phosphate + acyl carrier protein  (cytosol)
   Genes: ECP030529314_RS24085 or (ECP030529314_RS07580 and ECP030529314_RS19455)
   MetaNetX MNXR69067

51. palmitoyl-1-acylglycerol-3-phosphate O-acyltransferase, EC 2.3.1.51
   1-hexadecanoyl-sn-glycerol 3-phosphate + Palmitoyl-CoA (n-C16:0CoA) → CoA + 1,2-dihexadecanoyl-sn-glycerol 3-phosphate  (cytosol)
   Genes: ECP030529314_RS19250
   MetaNetX MNXR94332

52. CDP-diacylglycerol synthetase (n-C16:0), EC 2.7.7.41
   CTP + H+ + 1,2-dihexadecanoyl-sn-glycerol 3-phosphate → CDP-1,2-dihexadecanoylglycerol + Diphosphate  (cytosol)
   Genes: ECP030529314_RS09600 or ECP030529314_RS02765
   MetaNetX MNXR82153

53. CDP-Diacylglycerol pyrophostatase (n-C16:0), EC 3.6.1.26
   CDP-1,2-dihexadecanoylglycerol + H2O → CMP + 2 H+ + 1,2-dihexadecanoyl-sn-glycerol 3-phosphate  (cytosol)
   Genes: ECP030529314_RS23450
   MetaNetX MNXR81885

54. Phosphatidylglycerol synthase (n-C16:0), EC 2.7.8.5
   CDP-1,2-dihexadecanoylglycerol + Glycerol 3-phosphate → CMP + H+ + Phosphatidylglycerophosphate (dihexadecanoyl, n-C16:0)  (cytosol)
   Genes: ECP030529314_RS09595 or ECP030529314_RS12520
   MetaNetX MNXR69695

55. phosphatidylglycerol phosphate phosphatase (n-C16:0), EC 3.1.3.27
   H2O + Phosphatidylglycerophosphate (dihexadecanoyl, n-C16:0) → Phosphatidylglycerol (dihexadecanoyl, n-C16:0) + phosphate  (cytosol)
   Genes: ECP030529314_RS04010 or ECP030529314_RS09080
   MetaNetX MNXR69683

56. Phosphatidylserine syntase (n-C16:0), EC 2.7.8.8
   CDP-1,2-dihexadecanoylglycerol + L-serine → CMP + H+ + phosphatidylserine (dihexadecanoyl, n-C16:0)  (cytosol)
   Genes: ECP030529314_RS16450
   MetaNetX MNXR69815

57. Phosphatidylserine decarboxylase (n-C16:0), EC 4.1.1.65
   H+ + phosphatidylserine (dihexadecanoyl, n-C16:0) → CO2 + phosphatidylethanolamine (dihexadecanoyl, n-C16:0)  (cytosol)
   Genes: ECP030529314_RS24695
   MetaNetX MNXR69804

58. 1-hexadecanoyl-sn-glycerol 3-phosphate O-acyltransferase (n-C16:0), EC 2.3.1.51
   1-hexadecanoyl-sn-glycerol 3-phosphate + Palmitoyl-ACP (n-C16:0ACP) → acyl carrier protein + 1,2-dihexadecanoyl-sn-glycerol 3-phosphate  (cytosol)
   Genes: ECP030529314_RS19250
   MetaNetX MNXR81583

59. Lysophospholipase L1 (2-acylglycerophosphotidate, n-C16:0), EC 3.1.1.5
   1-hexadecanoyl-sn-glycerol 3-phosphate + H2O → Glycerol 3-phosphate + H+ + Hexadecanoate (n-C16:0)  (cytosol)
   Genes: ECP030529314_RS23295
   MetaNetX MNXR69334

60. glycerol-3-phosphate acyltransferase (C16:1), EC 2.3.1.15
   Glycerol 3-phosphate + cis-hexadec-9-enoyl-[acyl-carrier protein] (n-C16:1) → 1-hexadec-9-enoyl-sn-glycerol 3-phosphate + acyl carrier protein  (cytosol)
   Genes: ECP030529314_RS24085 or (ECP030529314_RS07580 and ECP030529314_RS19455)
   MetaNetX MNXR82925

61. 1-hexadec-7-enoyl-sn-glycerol 3-phosphate O-acyltransferase (n-C16:1), EC 2.3.1.51
   1-hexadec-9-enoyl-sn-glycerol 3-phosphate + cis-hexadec-9-enoyl-[acyl-carrier protein] (n-C16:1) → acyl carrier protein + 1,2-dihexadec-9-enoyl-sn-glycerol 3-phosphate  (cytosol)
   Genes: ECP030529314_RS19250
   MetaNetX MNXR81585

62. CDP-diacylglycerol synthetase (n-C16:1), EC 2.7.7.41
   CTP + H+ + 1,2-dihexadec-9-enoyl-sn-glycerol 3-phosphate → CDP-1,2-dihexadec-9-enoylglycerol + Diphosphate  (cytosol)
   Genes: ECP030529314_RS09600 or ECP030529314_RS02765
   MetaNetX MNXR68652

63. CDP-Diacylglycerol pyrophostatase (n-C16:1), EC 3.6.1.26
   CDP-1,2-dihexadec-9-enoylglycerol + H2O → CMP + 2 H+ + 1,2-dihexadec-9-enoyl-sn-glycerol 3-phosphate  (cytosol)
   Genes: ECP030529314_RS23450
   MetaNetX MNXR68493

64. Phosphatidylglycerol synthase (n-C16:1), EC 2.7.8.5
   CDP-1,2-dihexadec-9-enoylglycerol + Glycerol 3-phosphate → CMP + H+ + Phosphatidylglycerophosphate (dihexadec-9-enoyl, n-C16:1)  (cytosol)
   Genes: ECP030529314_RS09595 or ECP030529314_RS12520
   MetaNetX MNXR69697

65. phosphatidylglycerol phosphate phosphatase (n-C16:1), EC 3.1.3.27
   H2O + Phosphatidylglycerophosphate (dihexadec-9-enoyl, n-C16:1) → Phosphatidylglycerol (dihexadec-9-enoyl, n-C16:1) + phosphate  (cytosol)
   Genes: ECP030529314_RS04010 or ECP030529314_RS09080
   MetaNetX MNXR69685

66. Phosphatidylserine syntase (n-C16:1), EC 2.7.8.8
   CDP-1,2-dihexadec-9-enoylglycerol + L-serine → CMP + H+ + phosphatidylserine (dihexadec-9-enoyl, n-C16:1)  (cytosol)
   Genes: ECP030529314_RS16450
   MetaNetX MNXR69816

67. Phosphatidylserine decarboxylase (n-C16:1), EC 4.1.1.65
   H+ + phosphatidylserine (dihexadec-9-enoyl, n-C16:1) → CO2 + phosphatidylethanolamine (dihexadec-9enoyl, n-C16:1)  (cytosol)
   Genes: ECP030529314_RS24695
   MetaNetX MNXR84036

68. Lysophospholipase L1 (2-acylglycerophosphotidate, n-C16:1), EC 3.1.1.5
   1-hexadec-9-enoyl-sn-glycerol 3-phosphate + H2O → Glycerol 3-phosphate + H+ + Hexadecenoate (n-C16:1)  (cytosol)
   Genes: ECP030529314_RS23295
   MetaNetX MNXR80380

69. glycerol-3-phosphate acyltransferase (C18:0), EC 2.3.1.15
   Glycerol 3-phosphate + Octadecanoyl-ACP (n-C18:0ACP) → 1-octadecanoyl-sn-glycerol 3-phosphate + acyl carrier protein  (cytosol)
   Genes: ECP030529314_RS24085 or (ECP030529314_RS19455 and ECP030529314_RS07580)
   MetaNetX MNXR82926

70. stearoyl-1-acylglycerol-3-phosphate O-acyltransferase, EC 2.3.1.51
   1-octadecanoyl-sn-glycerol 3-phosphate + Stearoyl-CoA (n-C18:0CoA) → CoA + 1,2-dioctadecanoyl-sn-glycerol 3-phosphate  (cytosol)
   Genes: ECP030529314_RS19250
   MetaNetX MNXR94334

71. CDP-diacylglycerol synthetase (n-C18:0), EC 2.7.7.41
   CTP + H+ + 1,2-dioctadecanoyl-sn-glycerol 3-phosphate → CDP-1,2-dioctadecanoylglycerol + Diphosphate  (cytosol)
   Genes: ECP030529314_RS09600 or ECP030529314_RS02765
   MetaNetX MNXR82154

72. CDP-Diacylglycerol pyrophostatase (n-C18:0), EC 3.6.1.26
   CDP-1,2-dioctadecanoylglycerol + H2O → CMP + 2 H+ + 1,2-dioctadecanoyl-sn-glycerol 3-phosphate  (cytosol)
   Genes: ECP030529314_RS23450
   MetaNetX MNXR81886

73. Phosphatidylglycerol synthase (n-C18:0), EC 2.7.8.5
   CDP-1,2-dioctadecanoylglycerol + Glycerol 3-phosphate → CMP + H+ + Phosphatidylglycerophosphate (dioctadecanoyl, n-C18:0)  (cytosol)
   Genes: ECP030529314_RS09595 or ECP030529314_RS12520
   MetaNetX MNXR69698

74. phosphatidylglycerol phosphate phosphatase (n-C18:0), EC 3.1.3.27
   H2O + Phosphatidylglycerophosphate (dioctadecanoyl, n-C18:0) → Phosphatidylglycerol (dioctadecanoyl, n-C18:0) + phosphate  (cytosol)
   Genes: ECP030529314_RS04010 or ECP030529314_RS09080
   MetaNetX MNXR69686

75. Phosphatidylserine syntase (n-C18:0), EC 2.7.8.8
   CDP-1,2-dioctadecanoylglycerol + L-serine → CMP + H+ + phosphatidylserine (dioctadecanoyl, n-C18:0)  (cytosol)
   Genes: ECP030529314_RS16450
   MetaNetX MNXR69817

76. Phosphatidylserine decarboxylase (n-C18:0), EC 4.1.1.65
   H+ + phosphatidylserine (dioctadecanoyl, n-C18:0) → CO2 + phosphatidylethanolamine (dioctadecanoyl, n-C18:0)  (cytosol)
   Genes: ECP030529314_RS24695
   MetaNetX MNXR69806

77. 1-octadecanoyl-sn-glycerol 3-phosphate O-acyltransferase (n-C18:0), EC 2.3.1.51
   1-octadecanoyl-sn-glycerol 3-phosphate + Octadecanoyl-ACP (n-C18:0ACP) → acyl carrier protein + 1,2-dioctadecanoyl-sn-glycerol 3-phosphate  (cytosol)
   Genes: ECP030529314_RS19250
   MetaNetX MNXR81586

78. Lysophospholipase L1 (2-acylglycerophosphotidate, n-C18:0), EC 3.1.1.5
   1-octadecanoyl-sn-glycerol 3-phosphate + H2O → Glycerol 3-phosphate + H+ + octadecanoate (n-C18:0)  (cytosol)
   Genes: ECP030529314_RS23295
   MetaNetX MNXR69336

79. glycerol-3-phosphate acyltransferase (C18:1), EC 2.3.1.15
   Glycerol 3-phosphate + cis-octadec-11-enoyl-[acyl-carrier protein] (n-C18:1) → 1-octadec-11-enoyl-sn-glycerol 3-phosphate + acyl carrier protein  (cytosol)
   Genes: ECP030529314_RS24085 or (ECP030529314_RS07580 and ECP030529314_RS19455)
   MetaNetX MNXR82928

80. 1-octadec-7-enoyl-sn-glycerol 3-phosphate O-acyltransferase (n-C18:1), EC 2.3.1.51
   1-octadec-11-enoyl-sn-glycerol 3-phosphate + cis-octadec-11-enoyl-[acyl-carrier protein] (n-C18:1) → acyl carrier protein + 1,2-dioctadec-11-enoyl-sn-glycerol 3-phosphate  (cytosol)
   Genes: ECP030529314_RS19250
   MetaNetX MNXR81588

81. CDP-diacylglycerol synthetase (n-C18:1), EC 2.7.7.41
   CTP + H+ + 1,2-dioctadec-11-enoyl-sn-glycerol 3-phosphate → CDP-1,2-dioctadec-11-enoylglycerol + Diphosphate  (cytosol)
   Genes: ECP030529314_RS09600 or ECP030529314_RS02765
   MetaNetX MNXR68654

82. CDP-Diacylglycerol pyrophostatase (n-C18:1), EC 3.6.1.26
   CDP-1,2-dioctadec-11-enoylglycerol + H2O → CMP + 2 H+ + 1,2-dioctadec-11-enoyl-sn-glycerol 3-phosphate  (cytosol)
   Genes: ECP030529314_RS23450
   MetaNetX MNXR68495

83. Phosphatidylglycerol synthase (n-C18:1), EC 2.7.8.5
   CDP-1,2-dioctadec-11-enoylglycerol + Glycerol 3-phosphate → CMP + H+ + Phosphatidylglycerophosphate (dioctadec-11-enoyl, n-C18:1)  (cytosol)
   Genes: ECP030529314_RS12520 or ECP030529314_RS09595
   MetaNetX MNXR69699

84. phosphatidylglycerol phosphate phosphatase (n-C18:1), EC 3.1.3.27
   H2O + Phosphatidylglycerophosphate (dioctadec-11-enoyl, n-C18:1) → Phosphatidylglycerol (dioctadec-11-enoyl, n-C18:1) + phosphate  (cytosol)
   Genes: ECP030529314_RS04010 or ECP030529314_RS09080
   MetaNetX MNXR69687

85. Phosphatidylserine syntase (n-C18:1), EC 2.7.8.8
   CDP-1,2-dioctadec-11-enoylglycerol + L-serine → CMP + H+ + phosphatidylserine (dioctadec-11-enoyl, n-C18:1)  (cytosol)
   Genes: ECP030529314_RS16450
   MetaNetX MNXR69818

86. Phosphatidylserine decarboxylase (n-C18:1), EC 4.1.1.65
   H+ + phosphatidylserine (dioctadec-11-enoyl, n-C18:1) → CO2 + phosphatidylethanolamine (dioctadec-11-enoyl, n-C18:1)  (cytosol)
   Genes: ECP030529314_RS24695
   MetaNetX MNXR69807

87. Lysophospholipase L1 (2-acylglycerophosphotidate, n-C18:1), EC 3.1.1.5
   1-octadec-11-enoyl-sn-glycerol 3-phosphate + H2O → Glycerol 3-phosphate + H+ + octadecenoate (n-C18:1)  (cytosol)
   Genes: ECP030529314_RS23295
   MetaNetX MNXR69337

88. anteisopentadecanoyl-glycerol-3-phosphate O-acyltransferase, EC 2.3.1.15
   fa4coa,Anteiso-C15:0 CoA Anteisopentadecanoyl-CoA + Glycerol 3-phosphate + H+ → 1-anteisopentadecanoyl-sn-glycerol 3-phosphate (12-methyl-tetradecanoyl, anteiso-C15) + CoA  (cytosol)
   Genes: ECP030529314_RS24085 or (ECP030529314_RS19455 and ECP030529314_RS07580)
   MetaNetX MNXR28666

89. anteisopentadecanoyl-1-acylglycerol-3-phosphate O-acyltransferase, EC 2.3.1.51
   1-anteisopentadecanoyl-sn-glycerol 3-phosphate (12-methyl-tetradecanoyl, anteiso-C15) + fa4coa,Anteiso-C15:0 CoA Anteisopentadecanoyl-CoA → CoA + H+ + 1,2-dianteisopentadecanoyl-sn-glycerol 3-phosphate (12-methyl-tetradecanoyl, anteiso-C15)  (cytosol)
   Genes: ECP030529314_RS19250
   MetaNetX MNXR28675

90. anteisopentadecanoyl-phosphatidate cytidylyltransferase, EC 2.7.7.41
   CTP + H+ + 1,2-dianteisopentadecanoyl-sn-glycerol 3-phosphate (12-methyl-tetradecanoyl, anteiso-C15) → CDP-1,2-dianteisopentadecanoylglycerol (12-methyl-tetradecanoyl, anteiso-C15) + Diphosphate  (cytosol)
   Genes: ECP030529314_RS09600 or ECP030529314_RS02765
   MetaNetX MNXR80505

91. anteisopentadecanoyl-CDPdiacylglycerolsn-glycerol-3-phosphate 3-phosphatidyltransferase, EC 2.7.8.5
   CDP-1,2-dianteisopentadecanoylglycerol (12-methyl-tetradecanoyl, anteiso-C15) + Glycerol 3-phosphate → CMP + H+ + Phosphatidylglycerophosphate (12-methyl-tetradecanoyl, anteiso-C15)  (cytosol)
   Genes: ECP030529314_RS09595 or ECP030529314_RS12520
   MetaNetX MNXR28720

92. anteisopentadecanoyl-Phosphatidylglycerophosphate phosphohydrolase, EC 3.1.3.27
   H2O + Phosphatidylglycerophosphate (12-methyl-tetradecanoyl, anteiso-C15) → Phosphatidylglycerol (12-methyl-tetradecanoyl, anteiso-C15) + phosphate  (cytosol)
   Genes: ECP030529314_RS04010 or ECP030529314_RS09080
   MetaNetX MNXR28726

93. anteisopentadecanoyl-CDPdiacylglycerol-serine O-phosphatidyltransferase, EC 2.7.8.8
   CDP-1,2-dianteisopentadecanoylglycerol (12-methyl-tetradecanoyl, anteiso-C15) + L-serine → CMP + H+ + Phosphatidylserine (12-methyl-tetradecanoyl, anteiso-C15)  (cytosol)
   Genes: ECP030529314_RS16450
   MetaNetX MNXR28687

94. anteisopentadecanoyl-phosphatidylserine decarboxylase, EC 4.1.1.65
   H+ + Phosphatidylserine (12-methyl-tetradecanoyl, anteiso-C15) → CO2 + Phosphatidylethanolamine (12-methyl-tetradecanoyl, anteiso-C15)  (cytosol)
   Genes: ECP030529314_RS24695
   MetaNetX MNXR28693

95. anteisoheptadecanoyl-glycerol-3-phosphate O-acyltransferase, EC 2.3.1.15
   fa12coa,Anteiso-C17:0 CoA Anteisoheptadecanoyl-CoA + Glycerol 3-phosphate → 1-anteisoheptadecanoyl-sn-glycerol 3-phosphate (14-methyl-hexadecanoyl, anteiso-C17) + CoA  (cytosol)
   Genes: ECP030529314_RS24085 or (ECP030529314_RS07580 and ECP030529314_RS19455)
   MetaNetX MNXR28663

96. anteisoheptadecanoyl-1-acylglycerol-3-phosphate O-acyltransferase, EC 2.3.1.51
   1-anteisoheptadecanoyl-sn-glycerol 3-phosphate (14-methyl-hexadecanoyl, anteiso-C17) + fa12coa,Anteiso-C17:0 CoA Anteisoheptadecanoyl-CoA → CoA + 1,2-dianteisoheptadecanoyl-sn-glycerol 3-phosphate (14-methyl-hexadecanoyl, anteiso-C17)  (cytosol)
   Genes: ECP030529314_RS19250
   MetaNetX MNXR28671

97. anteisoheptadecanoyl-phosphatidate cytidylyltransferase, EC 2.7.7.41
   CTP + H+ + 1,2-dianteisoheptadecanoyl-sn-glycerol 3-phosphate (14-methyl-hexadecanoyl, anteiso-C17) → CDP-1,2-dianteisoheptadecanoylglycerol (14-methyl-hexadecanoyl, anteiso-C17) + Diphosphate  (cytosol)
   Genes: ECP030529314_RS02765 or ECP030529314_RS09600
   MetaNetX MNXR80502